Aminoacyl-tRNA biosynthesis in Escherichia coli (strain ATCC 55124 / KO11)
Subsystem of Path2Models BMID000000141052, a genome-scale metabolic model of Escherichia coli (strain ATCC 55124 / KO11). It holds 23 reactions and 51 genes.
The model assigns no subsystems; reactions are grouped by the KEGG pathway of their KEGG reaction, so a group may be only a fragment of its pathway. Arrows are two-way because the pipeline did not curate directions.

- H(+) + phosphate + L-selenocysteinyl-tRNA(Sec) <-> selenophosphate + L-seryl-tRNA(Sec) in the intracellular. selenophosphate:L-seryl-tRNASec selenium transferase (EC 2.9.1.1), encoded by EKO11_0134 or MetaCyc_GI1Q_135_MONOMER.
- H(+) + ATP + L-serine + tRNA(Sec) <-> diphosphate(3-) + AMP + L-seryl-tRNA(Sec) in the intracellular. L-serine:tRNASec ligase (AMP-forming) (EC 6.1.1.11), encoded by EKO11_2944 or MetaCyc_GI1Q_2993_MONOMER.
- ATP + L-glutamate + tRNA(Glu) <-> diphosphate(3-) + AMP + L-glutamyl-tRNA(Glu) in the intracellular. L-glutamate:tRNA(Glu) ligase (AMP-forming) (EC 6.1.1.17, 6.1.1.24), encoded by EKO11_1322 or MetaCyc_GI1Q_1352_MONOMER.
- H(+) + diphosphate(3-) + AMP + L-isoleucyl-tRNA(Ile) <-> L-isoleucine zwitterion + ATP + tRNA(Ile) in the intracellular. L-Isoleucine:tRNA(Ile) ligase (AMP-forming) (EC 6.1.1.5), encoded by EKO11_3887 or MetaCyc_GI1Q_3962_MONOMER.
- H(+) + diphosphate(3-) + AMP + Asn-tRNA(Asn) <-> L-asparagine zwitterion + ATP + tRNA(Asn) in the intracellular. L-Asparagine:tRNA(Asn) ligase (AMP-forming) (EC 6.1.1.22), encoded by EKO11_2900 or MetaCyc_GI1Q_2950_MONOMER.
- H(+) + diphosphate(3-) + AMP + L-histidyl-tRNA(His) <-> L-histidine zwitterion + ATP + tRNA(His) in the intracellular. L-Histidine:tRNA(His) ligase (AMP-forming) (EC 6.1.1.21), encoded by EKO11_1219 or MetaCyc_GI1Q_1245_MONOMER.
- H(+) + diphosphate(3-) + AMP + L-phenylalanyl-tRNA(Phe) <-> ATP + tRNA(Phe) + L-phenylalanine in the intracellular. L-Phenylalanine:tRNA(Ala) ligase (AMP-forming) (EC 6.1.1.20), encoded by EKO11_2061 or EKO11_2062 or MetaCyc_GI1Q_2103_MONOMER or MetaCyc_GI1Q_2104_MONOMER.
- 2 H(+) + diphosphate(3-) + AMP + Arg-tRNA(Arg) <-> ATP + L-argininium(1+) + tRNA(Arg) in the intracellular. L-Arginine:tRNA(Arg) ligase (AMP-forming) (EC 6.1.1.19), encoded by EKO11_1892 or MetaCyc_GI1Q_1934_MONOMER.
- H(+) + diphosphate(3-) + AMP + Gln-tRNA(Gln) <-> ATP + L-glutamine zwitterion + tRNA(Gln) in the intracellular. L-Glutamine:tRNA(Gln) ligase (AMP-forming) (EC 6.1.1.18), encoded by EKO11_3197 or MetaCyc_GI1Q_3254_MONOMER or MetaCyc_GI1Q_3847_MONOMER.
- H(+) + ATP + L-cysteine zwitterion + tRNA(Cys) <-> diphosphate(3-) + AMP + L-cysteinyl-tRNA(Cys) in the intracellular. L-Cysteine:tRNA(Cys) ligase (AMP-forming) (EC 6.1.1.16), encoded by EKO11_3321 or MetaCyc_GI1Q_3386_MONOMER.
- H(+) + diphosphate(3-) + AMP + glycyl-tRNA(Gly) <-> glycine + ATP + tRNA(Gly) in the intracellular. glycine:tRNA(Gly) ligase (AMP-forming) (EC 6.1.1.14), encoded by EKO11_0167 or EKO11_0168 or MetaCyc_GI1Q_168_MONOMER or MetaCyc_GI1Q_169_MONOMER.
- ATP + L-aspartate(1-) + tRNA(Asp) <-> diphosphate(3-) + AMP + L-aspartyl-tRNA(Asn) in the intracellular. L-Aspartate:tRNA(Asp) ligase (AMP-forming) (EC 6.1.1.12, 6.1.1.23), encoded by EKO11_1902 or MetaCyc_GI1Q_1944_MONOMER.
- H(+) + diphosphate(3-) + AMP + L-seryl-tRNA(Ser) <-> ATP + L-serine + tRNA(Ser) in the intracellular. L-Serine:tRNA(Ser) ligase (AMP-forming) (EC 6.1.1.11), encoded by EKO11_2944 or MetaCyc_GI1Q_2993_MONOMER.
- H(+) + diphosphate(3-) + AMP + Met-tRNA(Met) <-> ATP + L-methionine zwitterion + tRNA(Met) in the intracellular. L-Methionine:tRNAMet ligase (AMP-forming) (EC 6.1.1.10), encoded by EKO11_1640 or MetaCyc_GI1Q_1674_MONOMER.
- H(+) + diphosphate(3-) + AMP + L-valyl-tRNA(Val) <-> L-valine zwitterion + ATP + tRNA(Val) in the intracellular. L-Valine:tRNAVal ligase (AMP-forming) (EC 6.1.1.9), encoded by EKO11_4055 or MetaCyc_GI1Q_4134_MONOMER.
- H(+) + diphosphate(3-) + AMP + Ala-tRNA(Ala) <-> ATP + L-alanine zwitterion + tRNA(Ala) in the intracellular. L-Alanine:tRNA(Ala) ligase (AMP-forming) (EC 6.1.1.7), encoded by EKO11_1078 or MetaCyc_GI1Q_1094_MONOMER.
- H(+) + ATP + L-lysinium(1+) + MNXM95609 <-> diphosphate(3-) + AMP + L-lysyl-tRNA(Lys) in the intracellular. L-Lysine:tRNALys ligase (AMP-forming) (EC 6.1.1.6), encoded by EKO11_0841 or EKO11_4154 or EKO11_4189 or MetaCyc_GI1Q_4272_MONOMER or MetaCyc_GI1Q_857_MONOMER.
- H(+) + diphosphate(3-) + AMP + Leu-tRNA(Leu) <-> L-leucine zwitterion + ATP + tRNA(Leu) in the intracellular. L-Leucine:tRNA(Leu) ligase (AMP-forming) (EC 6.1.1.4), encoded by EKO11_3224 or MetaCyc_GI1Q_3288_MONOMER.
- H(+) + diphosphate(3-) + AMP + L-threonyl-tRNA(Thr) <-> L-threonine zwitterion + ATP + tRNA(Thr) in the intracellular. L-Threonine:tRNA(Thr) ligase (AMP-forming) (EC 6.1.1.3), encoded by EKO11_2057 or MetaCyc_GI1Q_2099_MONOMER.
- H(+) + diphosphate(3-) + AMP + L-tryptophyl-tRNA(Trp) <-> ATP + tRNA(Trp) + L-tryptophan zwitterion in the intracellular. L-Tryptophan -tRNA(Trp) ligase (AMP-forming) (EC 6.1.1.2), encoded by EKO11_0361 or MetaCyc_GI1Q_363_MONOMER.
- H(+) + diphosphate(3-) + AMP + L-tyrosyl-tRNA(Tyr) <-> ATP + L-tyrosine zwitterion + tRNA(Tyr) in the intracellular. L-Tyrosine:tRNA(Tyr) ligase (AMP-forming) (EC 6.1.1.1), encoded by EKO11_2137 or MetaCyc_GI1Q_2181_MONOMER.
- H(+) + diphosphate(3-) + AMP + L-prolyl-tRNA(Pro) <-> L-proline + ATP + tRNA(Pro) in the intracellular. L-proline:tRNA(Pro) ligase (AMP-forming) (EC 6.1.1.15), encoded by EKO11_3723 or MetaCyc_GI1Q_3798_MONOMER.
- (6S)-5,6,7,8-tetrahydrofolate + N-formylmethionyl-tRNA(fMet) <-> 10-formyltetrahydrofolate(2-) + Met-tRNA(Met) in the intracellular. 10-Formyltetrahydrofolate:L-methionyl-tRNA N-formyltransferase (EC 2.1.2.9), encoded by EKO11_0444.